AGORA2 Veillonellaceae nov ERR2221308: Reactions with no subsystem
Organism: Veillonellaceae nov ERR2221308
10 reactions and 1 gene.

1. ATP synthase (four protons for one ATP), periplasmatic (ATPS4pp)
   ADP [cytosol] + 4 H+ [periplasm] + phosphate [cytosol] => ATP [cytosol] + H2O [cytosol] + 3 H+ [cytosol]

2. cytochrome oxidase bd (ubiquinol-8: 2 protons), periplasmatic (CYTBDpp)
   2 H+ [cytosol] + 0.5 O2 [cytosol] + Ubiquinol-8 [cytosol] => H2O [cytosol] + 2 H+ [periplasm] + Ubiquinone-8 [cytosol]

3. formate dehydrogenase (quinone-8: 2 protons), periplasmatic (FDH2pp)
   Formate [cytosol] + 3 H+ [cytosol] + Ubiquinone-8 [cytosol] => CO2 [cytosol] + 2 H+ [periplasm] + Ubiquinol-8 [cytosol]

4. hydrogenase (ubiquinone-8: 2 protons), periplasmatic (HYD1pp)
   Hydrogen [cytosol] + 2 H+ [cytosol] + Ubiquinone-8 [cytosol] => 2 H+ [periplasm] + Ubiquinol-8 [cytosol]

5. NADH dehydrogenase (ubiquinone-8 ) (NADH5), EC 1.6.5.3
   H+ + NADH + Ubiquinone-8 => NAD+ + Ubiquinol-8  (cytosol)
   Genes: ERR2221308.contigs.RAST.CDS.2595

6. NADH dehydrogenase (ubiquinone-8 & 3.5 protons), periplasmatic (NADH6pp)
   4.5 H+ [cytosol] + NADH [cytosol] + Ubiquinone-8 [cytosol] => 3.5 H+ [periplasm] + NAD+ [cytosol] + Ubiquinol-8 [cytosol]

7. NADH dehydrogenase (demethylmenaquinone-8 & 0 protons) (NADH9), EC 1.6.5.3
   2-Demethylmenaquinone 8 + H+ + NADH => 2-Demethylmenaquinol 8 + NAD+  (cytosol)
   Genes: ERR2221308.contigs.RAST.CDS.2595

8. cytochrome oxidase bd (menaquinol-8: 2 protons), periplasmatic (CYTBD2pp)
   2 H+ [cytosol] + Menaquinol 8 [cytosol] + 0.5 O2 [cytosol] => H2O [cytosol] + 2 H+ [periplasm] + Menaquinone 8 [cytosol]

9. NADH dehydrogenase (menaquinone-8 & 0 protons) (NADH10), EC 1.6.5.3
   H+ + Menaquinone 8 + NADH => Menaquinol 8 + NAD+  (cytosol)
   Genes: ERR2221308.contigs.RAST.CDS.2595

10. bio1
   0.0030965 10-Formyltetrahydrofolate + 0.0030965 2-Demethylmenaquinone 8 + 0.0030965 5-Methyltetrahydrofolate + 0.0030965 acyl carrier protein + 0.025011 Peptidoglycan polymer (n subunits) + 0.0030965 Adenosylcobalamin + 0.42793 L-alanine + 0.0030965 S-Adenosyl-L-methionine + 0.2467 L-arginine + 0.20083 L-asparagine + 0.20083 L-aspartate + 40.1102 ATP + 0.0030965 calcium(2+) + 0.0030965 Chloride + 0.010648 cardiolipin (tetraoctadecanoyl, n-C18:0) + 0.010648 cardiolipin (14-methyl-hexadecanoyl, anteiso-C17) + 0.010648 cardiolipin (15-methyl-hexadecanoyl, iso-C17) + 0.0030965 CoA + 0.0030965 Co2+ + 0.025011 core oligosaccharide lipid A + 0.084104 CTP + 0.0030965 Cu2+ + 0.076147 L-cysteine + 0.020752 dATP + 0.011294 dCTP + 0.011294 dGTP + DNA replication + 0.02504 dTDP-L-rhamnose + 0.020752 dTTP + 0.0030965 FAD + 0.0030965 Fe2+ + 0.0030965 Fe3+ + 0.21909 L-glutamine + 0.21909 L-glutamate + 0.50987 Glycine + 0.0030965 Reduced glutathione + 0.13541 GTP + 35.5403 H2O + 0.079264 L-histidine + 0.2418 L-isoleucine + 0.0030965 potassium + 0.02504 KDO(2)-lipid IV(A) with laurate + 0.37539 L-leucine + 0.28544 L-lysine + 0.1278 L-methionine + 0.0030965 magnesium + 0.0030965 Mn2+ + 0.0030965 Menaquinone 8 + 0.0030965 NAD+ + 0.0030965 NADP+ + 0.010648 phosphatidylethanolamine (dioctadecanoyl, n-C18:0) + 0.010648 Phosphatidylethanolamine (14-methyl-hexadecanoyl, anteiso-C17) + 0.010648 Phosphatidylethanolamine (15-methyl-hexadecanoyl, iso-C17) + 0.010648 Phosphatidylglycerol (dioctadecanoyl, n-C18:0) + 0.010648 Phosphatidylglycerol (14-methyl-hexadecanoyl, anteiso-C17) + 0.010648 Phosphatidylglycerol (15-methyl-hexadecanoyl, iso-C17) + 0.15452 L-phenylalanine + 0.0030965 Protoheme + 0.18435 L-proline + Protein biosynthesis + 0.0030965 Putrescine + 0.0030965 Pyridoxal 5-phosphate + 0.0030965 Ubiquinone-8 + 0.0030965 Riboflavin + RNA transcription + 0.17946 L-serine + 0.0030965 Siroheme + 0.0030965 sulfate + 0.0030965 Spermidine + 0.0030965 5,6,7,8-Tetrahydrofolate + 0.0030965 Thiamine diphosphate + 0.21107 L-threonine + 0.047202 L-tryptophan + 0.12068 L-tyrosine + 0.025011 Undecaprenyl diphosphate + 0.090832 UTP + 0.35223 L-valine + 0.0030965 Zinc => 0.025011 Peptidoglycan polymer (n-1 subunits) + 40 ADP + 0.0030965 apoprotein + Produced biomass + 0.0030965 Cobinamide + 0.0030965 5,6-Dimethylbenzimidazole + 40 H+ + 39.9969 phosphate + 0.48461 Diphosphate  (cytosol)